One subsystem of AGORA2 Klebsiella pneumoniae UHKPC57, a genome-scale metabolic model of Klebsiella pneumoniae UHKPC57, version 2.01: 42 reactions and 40 genes.
Reactions are grouped by the subsystem they have in other AGORA2 strains.

1. R07384
   CMP + 2 H+ + Plasmenylethanolamine ⇌ 1-Alkenyl-2-acylglycerol + CDP-ethanolamine(1-)  (cytoplasm)
   Genes: WP_002888562.1 or HK60_RS13610

2. Ethanolamine ammonia-lyase, EC 4.3.1.7
   Ethanolamine → Acetaldehyde + Ammonium  (cytoplasm)
   Genes: HK60_RS16005 or HK60_RS14565 or HK60_RS16000 or HK60_RS14570 or WP_004150804.1 or HK60_RS17900

3. Ethanolamine phosphorylase, EC 4.99.1.-
   Ethanolamine + phosphate → (2-Aminoethyl)phosphonate + Hydrogen peroxide  (cytoplasm)
   Genes: HK60_RS24955 or HK60_RS19060 or HK60_RS17120

4. glucosamine-1-phosphate N-acetyltransferase, EC 2.3.1.157
   Acetyl-CoA + D-Glucosamine 1-phosphate → N-Acetyl-D-glucosamine 1-phosphate + CoA + H+  (cytoplasm)
   Genes: 1284817.3.3355_5_4.peg

5. glutamine synthetase (uaaAgld), EC 6.3.1.2
   ATP + Ammonium + Undecaprenyl-diphospho-N-acetylmuramoyl-(N-acetylglucosamine)-L-alanyl-D-glutamyl-L-lysyl-D-alanyl-D-alanine → ADP + H+ + phosphate + Undecaprenyl-diphospho-N-acetylmuramoyl-(N-acetylglucosamine)-L-alanyl-D-glutaminyl-L-lysyl-D-alanyl-D-alanine  (cytoplasm)
   Genes: HK60_RS02680

6. Hexadecanoyl(palmitoyl)-glycerol-3-phosphate O-acyltransferase
   Glycerol 3-phosphate + fa6coa,Iso-C16:0 CoA Isohexadecanoyl-CoA ⇌ 1-hexadecanoyl-sn-glycerol 3-phosphate + CoA  (cytoplasm)
   Genes: WP_004144530.1 or HK60_RS06860 or (HK60_RS0127555 and HK60_RS12705)

7. phosphoglucosamine mutase, EC 5.4.2.10
   D-Glucosamine 1-phosphate ⇌ D-Glucosamine 6-phosphate  (cytoplasm)
   Genes: 1284817.3.2317_3.peg

8. Stearoyl-glycerol-3-phosphate O-acyltransferase
   Glycerol 3-phosphate + Stearoyl-CoA (n-C18:0CoA) → 1-octadecanoyl-sn-glycerol 3-phosphate + CoA  (cytoplasm)
   Genes: HK60_RS06860 or WP_004144530.1 or (HK60_RS0127555 and HK60_RS12705)

9. Tetradecanoyl-CoA(myristoyl)-glycerol-3-phosphate O-acyltransferase
   Glycerol 3-phosphate + Tetradecanoyl-CoA (n-C14:0CoA) ⇌ 1-tetradecanoyl-sn-glycerol 3-phosphate + CoA  (cytoplasm)
   Genes: WP_004144530.1 or HK60_RS06860 or (HK60_RS0127555 and HK60_RS12705)

10. dTDP-4-amino-4,6-dideoxy-D-glucose transaminase, EC 2.6.1.59
   dTDP-4-dehydro-6-deoxy-alpha-D-glucose(2-) + L-glutamate → 2-Oxoglutarate + dTDP-4-amino-4,6-dideoxy-D-galactose  (cytoplasm)
   Genes: HK60_RS04165

11. dTDP-4-amino-4,6-dideoxy-D-glucose acetyltransferase, EC 2.3.1.210
   Acetyl-CoA + dTDP-4-amino-4,6-dideoxy-D-galactose → CoA + dTDP-4-acetamido-4,6-dideoxy-D-galactose + H+  (cytoplasm)
   Genes: HK60_RS04160

12. DTDP-4-Dehydrorhamnose 3, 5-Epimerase, EC 5.1.3.13
   dTDP-4-dehydro-6-deoxy-alpha-D-glucose(2-) → dTDP-4-dehydro-6-deoxy-L-mannose(2-)  (cytoplasm)

13. myristoyl-lipoteichoic acid synthesis (n=24), linked, N-acetylglucosamine substituted, EC 2.7.8.-
   Myristoyllipoteichoic acid (n=24), linked, unsubstituted + 24 UDP-N-acetyl-alpha-D-glucosamine(2-) ⇌ 24 H+ + Myristoyllipoteichoic acid (n=24), linked, N-acetyl-D-glucosamine + 24 UDP  (cytoplasm)
   Genes: HK60_RS04130

14. palmitoyl-lipoteichoic acid synthesis (n=24), linked, N-acetylglucosamine substituted, EC 2.7.8.-
   Palmitoyllipoteichoic acid (n=24), linked, unsubstituted + 24 UDP-N-acetyl-alpha-D-glucosamine(2-) ⇌ 24 H+ + Palmitoyllipoteichoic acid (n=24), linked, N-acetyl-D-glucosamine + 24 UDP  (cytoplasm)
   Genes: HK60_RS04130

15. stearoyl-lipoteichoic acid synthesis (n=24), linked, N-acetylglucosamine substituted, EC 2.7.8.-
   Stearoyllipoteichoic acid (n=24), linked, unsubstituted + 24 UDP-N-acetyl-alpha-D-glucosamine(2-) ⇌ 24 H+ + Stearoyllipoteichoic acid (n=24), linked, N-acetyl-D-glucosamine + 24 UDP  (cytoplasm)
   Genes: HK60_RS04130

16. anteisopentadecanoyl-lipoteichoic acid synthesis (n=24), linked, N-acetylglucosamine substituted, EC 2.7.8.-
   Anteisopentadecanoyllipoteichoic acid (n=24), linked, unsubstituted + 24 UDP-N-acetyl-alpha-D-glucosamine(2-) ⇌ Anteisopentadecanoyllipoteichoic acid (n=24), linked, N-acetyl-D-glucosamine + 24 H+ + 24 UDP  (cytoplasm)
   Genes: HK60_RS04130

17. anteisoheptadecanoyl-lipoteichoic acid synthesis (n=24), linked, N-acetylglucosamine substituted, EC 2.7.8.-
   Anteisoheptadecanoyllipoteichoic acid (n=24), linked, unsubstituted + 24 UDP-N-acetyl-alpha-D-glucosamine(2-) ⇌ Anteisoheptadecanoyllipoteichoic acid (n=24), linked, N-acetyl-D-glucosamine + 24 H+ + 24 UDP  (cytoplasm)
   Genes: HK60_RS04130

18. isotetradecanoyl-lipoteichoic acid synthesis (n=24), linked, N-acetylglucosamine substituted, EC 2.7.8.-
   Isotetradecanoyllipoteichoic acid (n=24), linked, unsubstituted + 24 UDP-N-acetyl-alpha-D-glucosamine(2-) ⇌ 24 H+ + Isotetradecanoyllipoteichoic acid (n=24), linked, N-acetyl-D-glucosamine + 24 UDP  (cytoplasm)
   Genes: HK60_RS04130

19. isopentadecanoyl-lipoteichoic acid synthesis (n=24), linked, N-acetylglucosamine substituted, EC 2.7.8.-
   Isopentadecanoyllipoteichoic acid (n=24), linked, unsubstituted + 24 UDP-N-acetyl-alpha-D-glucosamine(2-) ⇌ 24 H+ + Isopentadecanoyllipoteichoic acid (n=24), linked, N-acetyl-D-glucosamine + 24 UDP  (cytoplasm)
   Genes: HK60_RS04130

20. isohexadecanoyl-lipoteichoic acid synthesis (n=24), linked, N-acetylglucosamine substituted, EC 2.7.8.-
   Isohexadecanoyllipoteichoic acid (n=24), linked, unsubstituted + 24 UDP-N-acetyl-alpha-D-glucosamine(2-) ⇌ 24 H+ + Isohexadecanoyllipoteichoic acid (n=24), linked, N-acetyl-D-glucosamine + 24 UDP  (cytoplasm)
   Genes: HK60_RS04130

21. isoheptadecanoyl-lipoteichoic acid synthesis (n=24), linked, N-acetylglucosamine substituted, EC 2.7.8.-
   Isoheptadecanoyllipoteichoic acid (n=24), linked, unsubstituted + 24 UDP-N-acetyl-alpha-D-glucosamine(2-) ⇌ 24 H+ + Isoheptadecanoyllipoteichoic acid (n=24), linked, N-acetyl-D-glucosamine + 24 UDP  (cytoplasm)
   Genes: HK60_RS04130

22. Teichoic acid D-alanine substituted export
   Peptidoglycan polymer (n-1 subunits) + Prenol-45n teichoic acid-alanine substituted ⇌ glycerol teichoic acid (n=45), linked, D-ala substituted + Undecaprenyl phosphate  (cytoplasm)
   Genes: HK60_RS11440 and unknown gene

23. UDP-N-acetylglucosamine:undecaprenylphosphate N-acetylglucosamine -1-phosphate transferase, EC 2.7.8.33
   UDP-N-acetyl-alpha-D-glucosamine(2-) + Undecaprenyl phosphate → UMP + Undecaprenyl diphospho N-acetyl-glucosamine  (cytoplasm)
   Genes: HK60_RS04130

24. phospho-N-acetylmuramoyl-pentapeptide-transferase (gamma-glutamate), EC 2.7.8.13
   UDP-N-acetylmuramoyl-L-alanyl-gamma-D-glutamyl-L-lysyl-D-alanyl-D-alanine + Undecaprenyl phosphate → Undecaprenyl-diphospho-N-acetylmuramoyl-L-alanyl-gamma-D-glutamyl-L-lysyl-D-alanyl-D-alanine + UMP  (cytoplasm)
   Genes: WP_002888562.1 or HK60_RS13610

25. UDP-N-acetylglucosamine-N-acetylmuramyl-(pentapeptide)pyrophosphoryl-undecaprenol N-acetylglucosamine transferase, EC 2.4.1.227
   Undecaprenyl-diphospho-N-acetylmuramoyl-L-alanyl-gamma-D-glutamyl-L-lysyl-D-alanyl-D-alanine + UDP-N-acetyl-alpha-D-glucosamine(2-) → H+ + Undecaprenyl-diphospho-N-acetylmuramoyl-(N-acetylglucosamine)-L-alanyl-gamma-D-glutamyl-L-lysyl-D-alanyl-D-alanine + UDP  (cytoplasm)
   Genes: HK60_RS13625 or WP_002888566.1

26. glutamine synthetase (uaaGgla), EC 6.3.1.2
   ATP + Ammonium + Undecaprenyl-diphospho-N-acetylmuramoyl-(N-acetylglucosamine)-L-alanyl-gamma-D-glutamyl-L-lysyl-D-alanyl-D-alanine → ADP + H+ + phosphate + Undecaprenyl-diphospho-N-acetylmuramoyl-(N-acetylglucosamine)-L-alanyl-D-isoglutaminyl-L-lysyl-D-alanyl-D-alanine  (cytoplasm)
   Genes: HK60_RS02680

27. phospho-N-acetylmuramoyl-pentapeptide-transferase (meso-2,6-diaminopimelate), EC 2.7.8.13
   Undecaprenyl phosphate + UDP-N-acetylmuramoyl-L-alanyl-D-glutamyl-meso-2,6-diaminopimeloyl-D-alanyl-D-alanine → Undecaprenyl-diphospho-N-acetylmuramoyl-L-alanyl-D-glutamyl-meso-2,6-diaminopimeloyl-D-alanyl-D-alanine + UMP  (cytoplasm)
   Genes: HK60_RS13610 or WP_002888562.1

28. UDP-N-acetylglucosamine-N-acetylmuramyl-(pentapeptide)pyrophosphoryl-undecaprenol N-acetylglucosamine transferase, EC 2.4.1.227
   UDP-N-acetyl-alpha-D-glucosamine(2-) + Undecaprenyl-diphospho-N-acetylmuramoyl-L-alanyl-D-glutamyl-meso-2,6-diaminopimeloyl-D-alanyl-D-alanine → H+ + Undecaprenyl-diphospho-N-acetylmuramoyl-(N-acetylglucosamine)-L-ala-D-glu-meso-2,6-diaminopimeloyl-D-ala-D-ala + UDP  (cytoplasm)
   Genes: HK60_RS13625 or WP_002888566.1

29. glutamine synthetase (uaagmda), EC 6.3.1.2
   ATP + Ammonium + Undecaprenyl-diphospho-N-acetylmuramoyl-(N-acetylglucosamine)-L-ala-D-glu-meso-2,6-diaminopimeloyl-D-ala-D-ala → ADP + H+ + phosphate + Undecaprenyl-diphospho-N-acetylmuramoyl-(N-acetylglucosamine)-L-alanyl-D-glutaminyl-meso-2,6-diaminopimeloyl-D-alanyl-D-alanine  (cytoplasm)
   Genes: HK60_RS02680

30. Peptidoglycan subunit synthesis
   Peptidoglycan polymer (n-1 subunits) + H+ + Undecaprenyl-diphospho-N-acetylmuramoyl-(N-acetylglucosamine)-L-ala-D-glu-meso-2,6-diaminopimeloyl-D-ala-D-ala → Peptidoglycan polymer (n subunits) + CO2 + Undecaprenyl diphosphate  (cytoplasm)
   Genes: HK60_RS09655 or HK60_RS25015

31. undecaprenyl-diphosphatase, EC 3.6.1.27
   H2O + Undecaprenyl diphosphate → H+ + phosphate + Undecaprenyl phosphate  (cytoplasm)
   Genes: WP_020323877.1 or HK60_RS12715 or WP_004144532.1

32. Teichoic acid glucose substituted export
   Peptidoglycan polymer (n-1 subunits) + Prenol-45n teichoic acid-glucose substituted ⇌ glycerol teichoic acid (n=45), linked, glucose substituted + Undecaprenyl phosphate  (cytoplasm)
   Genes: unknown gene and HK60_RS11440

33. Teichoic acid unsubstituted export
   Peptidoglycan polymer (n-1 subunits) + Prenol-45n teichoic acid ⇌ glycerol teichoic acid (n=45), linked, unsubstituted + Undecaprenyl phosphate  (cytoplasm)
   Genes: unknown gene and HK60_RS11440

34. UDP-N-acetylenolpyruvoylglucosamine reductase, EC 1.1.1.158
   H+ + NADPH + UDP-N-acetyl-3-O-(1-carboxyvinyl)-D-glucosamine → NADP+ + UDP-N-acetylmuramate  (cytoplasm)
   Genes: HK60_RS23430 or WP_002883510.1

35. UDP-N-acetylmuramoyl-L-alanine synthetase, EC 6.3.2.8
   L-alanine + ATP + UDP-N-acetylmuramate → ADP + H+ + phosphate + UDP-N-acetylmuramoyl-L-alanine  (cytoplasm)
   Genes: HK60_RS13630 or WP_002903703.1 or WP_004179092.1

36. UDP-N-acetylmuramoyl-L-alanyl-D-glutamate synthetase, EC 6.3.2.9
   ATP + D-Glutamate + UDP-N-acetylmuramoyl-L-alanine → ADP + H+ + phosphate + UDP-N-acetylmuramoyl-L-alanyl-D-glutamate  (cytoplasm)
   Genes: HK60_RS13615

37. UDP-N-acetylmuramoyl-L-alanyl-D-glutamate:L-lysine ligase
   ATP + L-lysine + UDP-N-acetylmuramoyl-L-alanyl-D-glutamate ⇌ ADP + H+ + phosphate + UDP-N-acetylmuramoyl-L-alanyl-alpha-D-glutamyl-L-lysine  (cytoplasm)
   Genes: WP_004144746.1 or HK60_RS25990

38. UDP-N-acetylmuramoyl-L-alanyl-D-glutamyl-meso-2,6-diaminopimelate synthetase, EC 6.3.2.13
   meso-2,6-Diaminoheptanedioate + ATP + UDP-N-acetylmuramoyl-L-alanyl-D-glutamate → ADP + H+ + phosphate + UDP-N-acetylmuramoyl-L-alanyl-D-gamma-glutamyl-meso-2,6-diaminopimelate  (cytoplasm)
   Genes: HK60_RS13600

39. UDP-N-acetylmuramoyl-L-alanyl-D-glutamyl-meso-2,6-diaminopimeloyl-D-alanyl-D-alanine synthetase, EC 6.3.2.15
   D-Alanyl-D-alanine + ATP + UDP-N-acetylmuramoyl-L-alanyl-D-gamma-glutamyl-meso-2,6-diaminopimelate → ADP + H+ + phosphate + UDP-N-acetylmuramoyl-L-alanyl-D-glutamyl-meso-2,6-diaminopimeloyl-D-alanyl-D-alanine  (cytoplasm)

40. UDP-N-acetylmuramate:NADP+ oxidoreductase
   H+ + NADH + UDP-N-acetyl-3-O-(1-carboxyvinyl)-D-glucosamine → NAD+ + UDP-N-acetylmuramate  (cytoplasm)
   Genes: WP_002883510.1

41. Undecaprenyl diphosphate synthase, EC 2.5.1.31
   Farnesyl diphosphate + 8 Isopentenyl diphosphate → 8 Diphosphate + Undecaprenyl diphosphate  (cytoplasm)
   Genes: HK60_RS00990

42. URFGTT, EC 2.1.1.-
   2-Octaprenyl-6-methoxy-1,4-benzoquinone + S-Adenosyl-L-methionine → 2-Octaprenyl-3-methyl-6-methoxy-1,4-benzoquinone + S-Adenosyl-L-homocysteine + H+  (cytoplasm)
   Genes: 1284817.3.4518_13.peg

Subsystem: Cell wall biosynthesis